One subsystem of AGORA2 Streptococcus mutans 11A1, a genome-scale metabolic model of Streptococcus mutans 11A1, version 2.01: 151 reactions and 105 genes.

1. 4-aminobenzoic acid transport via proton symport
   4-Aminobenzoate [extracellular space] + H+ [extracellular space] → 4-Aminobenzoate [cytosol] + H+ [cytosol]

2. Acetaldehyde Reversible Transport
   Acetaldehyde [extracellular space] ⇌ Acetaldehyde [cytosol]

3. N-acetylglucosamine transport via proton symport irreversible
   N-acetyl-D-glucosamine [extracellular space] + H+ [extracellular space] → N-acetyl-D-glucosamine [cytosol] + H+ [cytosol]

4. N-Acetyl-D-glucosamine transport via PEP:Pyr PTS, EC 2.7.1.69
   N-acetyl-D-glucosamine [extracellular space] + Phosphoenolpyruvate [cytosol] → N-acetyl-D-glucosamine 6-phosphate(2-) [cytosol] + Pyruvate [cytosol]
   Genes: unknown genes and SMU3_RS02220

5. R acetoin diffusion
   (R)-Acetoin [extracellular space] ⇌ (R)-Acetoin [cytosol]

6. acetate transporter
   Acetate [extracellular space] ⇌ Acetate [cytosol]

7. adenine transport in via proton symport
   Adenine [extracellular space] + H+ [extracellular space] → Adenine [cytosol] + H+ [cytosol]

8. Adenosylcobalamin transport via ABC system
   Adenosylcobalamin [extracellular space] + ATP [cytosol] + H2O [cytosol] → Adenosylcobalamin [cytosol] + ADP [cytosol] + H+ [cytosol] + phosphate [cytosol]
   Genes: 857155.3.1287_58.peg

9. L-alanyl-L-aspartate transport via ABC system
   L-alanyl-L-aspartate [extracellular space] + ATP [cytosol] + H2O [cytosol] → ADP [cytosol] + L-alanyl-L-aspartate [cytosol] + H+ [cytosol] + phosphate [cytosol]
   Genes: SMU3_RS00690 or SMU3_RS00700 or SMU3_RS00695 or SMU3_RS00710

10. L-alanyl-L-glutamine transport via ABC system
   L-alanyl-L-glutamine [extracellular space] + ATP [cytosol] + H2O [cytosol] → ADP [cytosol] + L-alanyl-L-glutamine [cytosol] + H+ [cytosol] + phosphate [cytosol]
   Genes: SMU3_RS00690 or SMU3_RS00700 or SMU3_RS00695 or SMU3_RS00710

11. L-alanyl-L-glutamate transport via ABC system
   L-alanyl-L-glutamate [extracellular space] + ATP [cytosol] + H2O [cytosol] → ADP [cytosol] + L-alanyl-L-glutamate [cytosol] + H+ [cytosol] + phosphate [cytosol]
   Genes: SMU3_RS00690 or SMU3_RS00700 or SMU3_RS00695 or SMU3_RS00710

12. L-alanylglycine transport via ABC system
   L-alanylglycine [extracellular space] + ATP [cytosol] + H2O [cytosol] → ADP [cytosol] + L-alanylglycine [cytosol] + H+ [cytosol] + phosphate [cytosol]
   Genes: SMU3_RS00690 or SMU3_RS00700 or SMU3_RS00695 or SMU3_RS00710

13. L-alanyl-L-histidine transport via ABC system
   L-alanyl-L-histidine [extracellular space] + ATP [cytosol] + H2O [cytosol] → ADP [cytosol] + L-alanyl-L-histidine [cytosol] + H+ [cytosol] + phosphate [cytosol]
   Genes: SMU3_RS00690 or SMU3_RS00700 or SMU3_RS00695 or SMU3_RS00710

14. L-alanyl-L-leucine transport via ABC system
   L-alanyl-L-leucine [extracellular space] + ATP [cytosol] + H2O [cytosol] → ADP [cytosol] + L-alanyl-L-leucine [cytosol] + H+ [cytosol] + phosphate [cytosol]
   Genes: SMU3_RS00690 or SMU3_RS00700 or SMU3_RS00695 or SMU3_RS00710

15. L-alanyl-L-threonine transport via ABC system
   L-alanyl-L-threonine [extracellular space] + ATP [cytosol] + H2O [cytosol] → ADP [cytosol] + L-alanyl-L-threonine [cytosol] + H+ [cytosol] + phosphate [cytosol]
   Genes: SMU3_RS00690 or SMU3_RS00700 or SMU3_RS00695 or SMU3_RS00710

16. L-Alanine Reversible Transport via Proton Symport
   L-alanine [extracellular space] + H+ [extracellular space] ⇌ L-alanine [cytosol] + H+ [cytosol]

17. arbutin transport via PEP:Pyr PTS
   Arbutin [extracellular space] + Phosphoenolpyruvate [cytosol] → Arbutin 6-phosphate [cytosol] + Pyruvate [cytosol]
   Genes: unknown gene and SMU3_RS07755 and SMU3_RS02220 and SMU3_RS07755 and SMU3_RS07755

18. L-arabinose transport via ABC system, EC 3.6.3.17
   L-arabinose [extracellular space] + ATP [cytosol] + H2O [cytosol] → ADP [cytosol] + L-arabinose [cytosol] + H+ [cytosol] + phosphate [cytosol]
   Genes: (SMU3_RS04950 and SMU3_RS04945 and SMU3_RS04955) or (SMU3_RS04055 or SMU3_RS04965)

19. L-arginine transport via ABC system, EC 3.6.3.21
   L-arginine [extracellular space] + ATP [cytosol] + H2O [cytosol] → ADP [cytosol] + L-arginine [cytosol] + H+ [cytosol] + phosphate [cytosol]
   Genes: 857155.3.1756_30.peg

20. arsenobetaine transport in via ABC system
   Arsenobetaine [extracellular space] + ATP [cytosol] + H2O [cytosol] → ADP [cytosol] + Arsenobetaine [cytosol] + H+ [cytosol] + phosphate [cytosol]
   Genes: SMU3_RS01320 and SMU3_RS01320 and SMU3_RS01315

21. L-aspartate reversible transport via proton symport
   L-aspartate [extracellular space] + H+ [extracellular space] ⇌ L-aspartate [cytosol] + H+ [cytosol]

22. Biotin transport via ABC system
   ATP [cytosol] + Biotin [extracellular space] + H2O [cytosol] → ADP [cytosol] + Biotin [cytosol] + H+ [cytosol] + phosphate [cytosol]
   Genes: 857155.3.963_16.peg

23. butanesulfonate transport via ABC system
   ATP [cytosol] + butanesulfonate [extracellular space] + H2O [cytosol] → ADP [cytosol] + butanesulfonate [cytosol] + H+ [cytosol] + phosphate [cytosol]
   Genes: unknown genes and SMU3_RS05455

24. Benzamide transport via proton symport
   Benzamide [extracellular space] + H+ [extracellular space] ⇌ Benzamide [cytosol] + H+ [cytosol]

25. beta-glucuronidase reaction product export Benzoate
   benzoate [cytosol] → benzoate [extracellular space]

26. Calcium transport via proton antiport, irreversible
   calcium(2+) [extracellular space] + H+ [cytosol] → calcium(2+) [cytosol] + H+ [extracellular space]

27. cadmium transport out via ABC system, EC 3.6.3.3, 3.6.3.46
   ATP [cytosol] + Cadmium [cytosol] + H2O [cytosol] → ADP [cytosol] + Cadmium [extracellular space] + H+ [cytosol] + phosphate [cytosol]
   Genes: SMU3_RS03910

28. cellobiose transport via PEPPyr PTS
   cellobiose [extracellular space] + Phosphoenolpyruvate [cytosol] → 6-Phospho-beta-D-glucosyl-(1,4)-D-glucose [cytosol] + Pyruvate [cytosol]
   Genes: (SMU3_RS06480 and SMU3_RS06470) or SMU3_RS06460

29. L-cysteinylglycine transport via ABC system
   ATP [cytosol] + L-cysteinylglycine [extracellular space] + H2O [cytosol] → ADP [cytosol] + L-cysteinylglycine [cytosol] + H+ [cytosol] + phosphate [cytosol]
   Genes: SMU3_RS00690 or SMU3_RS00700 or SMU3_RS00695 or SMU3_RS00710

30. choline transport via ABC system
   ATP [cytosol] + Choline [extracellular space] + H2O [cytosol] → ADP [cytosol] + Choline [cytosol] + H+ [cytosol] + phosphate [cytosol]
   Genes: SMU3_RS05810 and SMU3_RS05825 and SMU3_RS05815 and SMU3_RS05820

31. Choline ABC transport
   ATP [cytosol] + Choline sulfate [extracellular space] + H2O [cytosol] → ADP [cytosol] + Choline sulfate [cytosol] + H+ [cytosol] + phosphate [cytosol]
   Genes: SMU3_RS05810 and SMU3_RS05825 and SMU3_RS05815 and SMU3_RS05820

32. CO2 Transporter via Diffusion
   CO2 [extracellular space] ⇌ CO2 [cytosol]

33. cobalt transport in/out via permease (no H+)
   Co2+ [cytosol] ⇌ Co2+ [extracellular space]
   Genes: SMU3_RS04360

34. L-carnitine transport via ABC system
   ATP [cytosol] + L-Carnitine [extracellular space] + H2O [cytosol] → ADP [cytosol] + L-Carnitine [cytosol] + H+ [cytosol] + phosphate [cytosol]
   Genes: SMU3_RS05825 and SMU3_RS05810 and SMU3_RS05820 and SMU3_RS05815

35. Crotono-betaine ABC transport
   ATP [cytosol] + crotonobetaine [extracellular space] + H2O [cytosol] → ADP [cytosol] + crotonobetaine [cytosol] + H+ [cytosol] + phosphate [cytosol]
   Genes: SMU3_RS01320 and SMU3_RS01315 and SMU3_RS01320

36. L-cysteine transport via ABC system, EC 3.6.3.21
   ATP [cytosol] + L-cysteine [extracellular space] + H2O [cytosol] → ADP [cytosol] + L-cysteine [cytosol] + H+ [cytosol] + phosphate [cytosol]
   Genes: 857155.3.826_20.peg or 857155.3.827_19.peg or 857155.3.89_19.peg

37. diacetyl transport out via proton antiport
   Diacetyl [cytosol] + H+ [extracellular space] → Diacetyl [extracellular space] + H+ [cytosol]

38. Gemcitabine (2,2-difluorodeoxycytidine) Purine nucleoside ABC transporter
   ATP [cytosol] + Gemcitabine [extracellular space] + H2O [cytosol] → ADP [cytosol] + Gemcitabine [cytosol] + H+ [cytosol] + phosphate [cytosol]
   Genes: 857155.3.425_22.peg or 857155.3.426_23.peg or 857155.3.427_24.peg or 857155.3.428_25.peg

39. 2,2-Difluorodeoxyuridine export
   2,2-Difluorodeoxyuridine [cytosol] → 2,2-Difluorodeoxyuridine [extracellular space]
   Genes: 857155.3.425_22.peg or 857155.3.426_23.peg or 857155.3.427_24.peg or 857155.3.428_25.peg

40. ethanesulfonate transport via ABC system
   ATP [cytosol] + ethanesulfonate [extracellular space] + H2O [cytosol] → ADP [cytosol] + ethanesulfonate [cytosol] + H+ [cytosol] + phosphate [cytosol]
   Genes: unknown genes and SMU3_RS05455

41. ethanol reversible transport via proton symport
   Ethanol [extracellular space] + H+ [extracellular space] ⇌ Ethanol [cytosol] + H+ [cytosol]

42. iron (II) transport via ABC system
   ATP [cytosol] + Fe2+ [extracellular space] + H2O [cytosol] → ADP [cytosol] + Fe2+ [cytosol] + H+ [cytosol] + phosphate [cytosol]
   Genes: SMU3_RS08670

43. iron (III) transport via ABC system, EC 3.6.3.30
   ATP [cytosol] + Fe3+ [extracellular space] + H2O [cytosol] → ADP [cytosol] + Fe3+ [cytosol] + H+ [cytosol] + phosphate [cytosol]

44. Ferrichrome transport via ABC module
   ATP [cytosol] + Ferrichrome [extracellular space] + H2O [cytosol] → ADP [cytosol] + Ferrichrome [cytosol] + H+ [cytosol] + phosphate [cytosol]
   Genes: unknown genes and SMU3_RS07675 and unknown gene

45. iron (III) dicitrate transport via ABC system
   ATP [cytosol] + 2 Citrate [extracellular space] + Fe3+ [extracellular space] + H2O [cytosol] → ADP [cytosol] + 2 Citrate [cytosol] + Fe3+ [cytosol] + H+ [cytosol] + phosphate [cytosol]
   Genes: SMU3_RS07680

46. formate transport via diffusion
   Formate [extracellular space] ⇌ Formate [cytosol]

47. D-fructose transport via PEP:Pyr PTS
   D-Fructose [extracellular space] + Phosphoenolpyruvate [cytosol] → D-Fructose 1-phosphate [cytosol] + Pyruvate [cytosol]
   Genes: SMU3_RS04715 and SMU3_RS04715 and SMU3_RS04715 and unknown gene and SMU3_RS02220

48. Transport of D-Fructose via Uniport
   D-Fructose [extracellular space] ⇌ D-Fructose [cytosol]

49. Galactitol transport via PEP:Pyr PTS
   galactitol [extracellular space] + Phosphoenolpyruvate [cytosol] → Galactitol 1-phosphate [cytosol] + Pyruvate [cytosol]
   Genes: unknown genes and SMU3_RS02220 and unknown gene

50. D-galactose transport via ABC system, EC 3.6.3.17
   ATP [cytosol] + D-Galactose [extracellular space] + H2O [cytosol] → ADP [cytosol] + D-Galactose [cytosol] + H+ [cytosol] + phosphate [cytosol]

51. D-glucosamine transport via PEP:Pyr PTS
   D-Glucosamine [extracellular space] + Phosphoenolpyruvate [cytosol] → D-Glucosamine 6-phosphate [cytosol] + Pyruvate [cytosol]
   Genes: SMU3_RS02220 and unknown gene

52. gbbtn[c] ABC transport
   ATP [cytosol] + gamma-butyrobetaine [extracellular space] + H2O [cytosol] → ADP [cytosol] + gamma-butyrobetaine [cytosol] + H+ [cytosol] + phosphate [cytosol]
   Genes: SMU3_RS01320 and SMU3_RS01315 and SMU3_RS01320

53. D-glucose transport via ABC system, EC 3.6.3.17
   ATP [cytosol] + D-glucose [extracellular space] + H2O [cytosol] → ADP [cytosol] + D-glucose [cytosol] + H+ [cytosol] + phosphate [cytosol]
   Genes: (SMU3_RS04945 and SMU3_RS04950 and SMU3_RS04955) or (SMU3_RS04055 or SMU3_RS04965)

54. D-glucose transport via PEP:Pyr PTS
   D-glucose [extracellular space] + Phosphoenolpyruvate [cytosol] → D-Glucose 6-phosphate [cytosol] + Pyruvate [cytosol]
   Genes: (SMU3_RS02220 and unknown genes or (SMU3_RS03955 and SMU3_RS03955)

55. L-glutamine transport via ABC system, EC 3.6.3.21
   ATP [cytosol] + L-glutamine [extracellular space] + H2O [cytosol] → ADP [cytosol] + L-glutamine [cytosol] + H+ [cytosol] + phosphate [cytosol]
   Genes: 857155.3.121_24.peg or 857155.3.269_25.peg

56. L-glutamate transport via proton symport, reversible
   L-glutamate [extracellular space] + H+ [extracellular space] ⇌ L-glutamate [cytosol] + H+ [cytosol]

57. Glycyl-L-asparagine transport via ABC system
   ATP [cytosol] + Glycyl-L-asparagine [extracellular space] + H2O [cytosol] → ADP [cytosol] + Glycyl-L-asparagine [cytosol] + H+ [cytosol] + phosphate [cytosol]
   Genes: SMU3_RS00690 or SMU3_RS00700 or SMU3_RS00695 or SMU3_RS00710

58. Glycyl-L-aspartate transport via ABC system
   ATP [cytosol] + Glycyl-L-aspartate [extracellular space] + H2O [cytosol] → ADP [cytosol] + Glycyl-L-aspartate [cytosol] + H+ [cytosol] + phosphate [cytosol]
   Genes: SMU3_RS00690 or SMU3_RS00700 or SMU3_RS00695 or SMU3_RS00710

59. Glycine betaine transport via ABC system
   ATP [cytosol] + glycine betaine [extracellular space] + H2O [cytosol] → ADP [cytosol] + glycine betaine [cytosol] + H+ [cytosol] + phosphate [cytosol]
   Genes: (SMU3_RS01320 and SMU3_RS01315 and SMU3_RS01320) or SMU3_RS01155 or SMU3_RS01160 or SMU3_RS01315

60. Gly-Cys ABC transporter
   ATP [cytosol] + Gly-Cys [extracellular space] + H2O [cytosol] → ADP [cytosol] + Gly-Cys [cytosol] + H+ [cytosol] + phosphate [cytosol]
   Genes: SMU3_RS00690 or SMU3_RS00700 or SMU3_RS00695 or SMU3_RS00710

61. Glycyl-L-glutamine transport via ABC system
   ATP [cytosol] + Glycyl-L-glutamine [extracellular space] + H2O [cytosol] → ADP [cytosol] + Glycyl-L-glutamine [cytosol] + H+ [cytosol] + phosphate [cytosol]
   Genes: SMU3_RS00690 or SMU3_RS00700 or SMU3_RS00695 or SMU3_RS00710

62. Glycyl-L-glutamate transport via ABC system
   ATP [cytosol] + Glycyl-L-glutamate [extracellular space] + H2O [cytosol] → ADP [cytosol] + Glycyl-L-glutamate [cytosol] + H+ [cytosol] + phosphate [cytosol]
   Genes: SMU3_RS00690 or SMU3_RS00700 or SMU3_RS00695 or SMU3_RS00710

63. Transport of Glycylleucine by the Apical Pept1 Amino Acid Transporters
   Glycylleucine [extracellular space] + H+ [extracellular space] → Glycylleucine [cytosol] + H+ [cytosol]
   Genes: SMU3_RS00690 or SMU3_RS00700 or SMU3_RS00695 or SMU3_RS00710

64. Glycyl-L-methionine transport via ABC system
   ATP [cytosol] + Glycyl-L-methionine [extracellular space] + H2O [cytosol] → ADP [cytosol] + Glycyl-L-methionine [cytosol] + H+ [cytosol] + phosphate [cytosol]
   Genes: SMU3_RS00690 or SMU3_RS00700 or SMU3_RS00695 or SMU3_RS00710

65. Glycyl-L-phenylalanine transport via ABC system
   ATP [cytosol] + Glycylphenylalanine [extracellular space] + H2O [cytosol] → ADP [cytosol] + Glycylphenylalanine [cytosol] + H+ [cytosol] + phosphate [cytosol]
   Genes: SMU3_RS00690 or SMU3_RS00700 or SMU3_RS00695 or SMU3_RS00710

66. Glycyl-L-proline transport via ABC system
   ATP [cytosol] + Glycylproline [extracellular space] + H2O [cytosol] → ADP [cytosol] + Glycylproline [cytosol] + H+ [cytosol] + phosphate [cytosol]
   Genes: SMU3_RS00690 or SMU3_RS00700 or SMU3_RS00695 or SMU3_RS00710

67. Glycyl-L-tyrosine transport via ABC system
   ATP [cytosol] + Glycyl-L-tyrosine [extracellular space] + H2O [cytosol] → ADP [cytosol] + Glycyl-L-tyrosine [cytosol] + H+ [cytosol] + phosphate [cytosol]
   Genes: SMU3_RS00690 or SMU3_RS00700 or SMU3_RS00695 or SMU3_RS00710

68. guanine transport in via proton symport
   Guanine [extracellular space] + H+ [extracellular space] → Guanine [cytosol] + H+ [cytosol]

69. H2O Transport via Diffusion
   H2O [extracellular space] ⇌ H2O [cytosol]

70. Heme transport via ABC system, EC 3.6.3.41
   ATP [cytosol] + H2O [cytosol] + Protoheme [extracellular space] → ADP [cytosol] + H+ [cytosol] + Protoheme [cytosol] + phosphate [cytosol]

71. hexanesulfonate transport via ABC system
   ATP [cytosol] + H2O [cytosol] + hexanesulfonate [extracellular space] → ADP [cytosol] + H+ [cytosol] + hexanesulfonate [cytosol] + phosphate [cytosol]
   Genes: SMU3_RS05455 and unknown genes

72. Mercury (Hg+2) ABC transporter
   ATP [cytosol] + H2O [cytosol] + Hg2+ [cytosol] → ADP [cytosol] + H+ [cytosol] + Hg2+ [extracellular space] + phosphate [cytosol]
   Genes: SMU3_RS03910

73. Transport of L-Histidine by Y+ Transporter
   L-histidine [cytosol] ⇌ L-histidine [extracellular space]
   Genes: 857155.3.27_16.peg

74. Hydroxymethylpyrimidine transport via ABC
   4-Amino-5-hydroxymethyl-2-methylpyrimidine [extracellular space] + ATP [cytosol] + H2O [cytosol] → 4-Amino-5-hydroxymethyl-2-methylpyrimidine [cytosol] + ADP [cytosol] + H+ [cytosol] + phosphate [cytosol]
   Genes: 857155.3.1144.peg

75. L-isoleucine transport via ABC system
   ATP [cytosol] + H2O [cytosol] + L-isoleucine [extracellular space] → ADP [cytosol] + H+ [cytosol] + L-isoleucine [cytosol] + phosphate [cytosol]
   Genes: 857155.3.1574_22.peg or 857155.3.1575_23.peg or 857155.3.1576_26.peg or 857155.3.1577_25.peg or 857155.3.1578_24.peg

76. Inulin import through ABC transport system
   ATP [cytosol] + H2O [cytosol] + Chicory inulin [extracellular space] → ADP [cytosol] + H+ [cytosol] + Chicory inulin [cytosol] + phosphate [cytosol]

77. isethionate transport via ABC system
   ATP [cytosol] + H2O [cytosol] + Isethionic acid [extracellular space] → ADP [cytosol] + H+ [cytosol] + Isethionic acid [cytosol] + phosphate [cytosol]
   Genes: SMU3_RS05455 and unknown genes

78. Lactose transport via PEP:Pyr PTS, EC 2.8.3.1
   Lactose [extracellular space] + Phosphoenolpyruvate [cytosol] → Lactose 6-phosphate [cytosol] + Pyruvate [cytosol]
   Genes: SMU3_RS08960 or SMU3_RS08955 or SMU3_RS08960

79. L-cysteate transport via ABC system
   L-cysteate(1-) [extracellular space] + ATP [cytosol] + H2O [cytosol] → L-cysteate(1-) [cytosol] + ADP [cytosol] + H+ [cytosol] + phosphate [cytosol]
   Genes: SMU3_RS05455 and unknown genes

80. L-leucine transport via ABC system
   ATP [cytosol] + H2O [cytosol] + L-leucine [extracellular space] → ADP [cytosol] + H+ [cytosol] + L-leucine [cytosol] + phosphate [cytosol]
   Genes: 857155.3.1574_22.peg or 857155.3.1575_23.peg or 857155.3.1576_26.peg or 857155.3.1577_25.peg or 857155.3.1578_24.peg

81. L-leucine reversible transport via proton symport
   H+ [extracellular space] + L-leucine [extracellular space] ⇌ H+ [cytosol] + L-leucine [cytosol]

82. L-lysine reversible transport via proton symport
   H+ [extracellular space] + L-lysine [extracellular space] ⇌ H+ [cytosol] + L-lysine [cytosol]
   Genes: 857155.3.1755_28.peg

83. L-Lactate Reversible Transport via Proton Symport
   H+ [extracellular space] + L-lactate [extracellular space] ⇌ H+ [cytosol] + L-lactate [cytosol]

84. maltohexaose transport via ABC system
   ATP [cytosol] + H2O [cytosol] + Maltohexaose [extracellular space] → ADP [cytosol] + H+ [cytosol] + Maltohexaose [cytosol] + phosphate [cytosol]
   Genes: SMU3_RS04065 or SMU3_RS04060 or SMU3_RS04070

85. Maltotriose transport via ABC system, EC 3.6.3
   ATP [cytosol] + H2O [cytosol] + maltotriose [extracellular space] → ADP [cytosol] + H+ [cytosol] + maltotriose [cytosol] + phosphate [cytosol]
   Genes: SMU3_RS04070 and SMU3_RS04060 and unknown gene and SMU3_RS04065

86. maltose transport via ABC system, EC 3.6.3.19
   ATP [cytosol] + H2O [cytosol] + Maltose [extracellular space] → ADP [cytosol] + H+ [cytosol] + Maltose [cytosol] + phosphate [cytosol]
   Genes: (SMU3_RS04945 and SMU3_RS04950 and SMU3_RS04955) or (SMU3_RS04055 or SMU3_RS04965) or (SMU3_RS04070 and SMU3_RS04060 and SMU3_RS04065)

87. maltose transport via PEP:Pyr PTS
   Maltose [extracellular space] + Phosphoenolpyruvate [cytosol] → Maltose 6-phosphate [cytosol] + Pyruvate [cytosol]
   Genes: unknown gene and SMU3_RS03955 and SMU3_RS03955 and SMU3_RS02220

88. mannotriose transport via ABC transporter
   ATP [cytosol] + H2O [cytosol] + mannotriose (beta-1,4) [extracellular space] → ADP [cytosol] + H+ [cytosol] + mannotriose (beta-1,4) [cytosol] + phosphate [cytosol]

89. mannose transport via ABC transporter
   ATP [cytosol] + H2O [cytosol] + D-Mannose [extracellular space] → ADP [cytosol] + H+ [cytosol] + D-Mannose [cytosol] + phosphate [cytosol]

90. D-mannose transport via PEP:Pyr PTS
   D-Mannose [extracellular space] + Phosphoenolpyruvate [cytosol] → D-Mannose 6-phosphate [cytosol] + Pyruvate [cytosol]
   Genes: SMU3_RS04845 or (SMU3_RS04850 and SMU3_RS04855 and SMU3_RS02220 and (SMU3_RS03765 or SMU3_RS04855) and unknown gene)

91. melibiose transport via ABC system (import)
   ATP [cytosol] + H2O [cytosol] + Melibiose [extracellular space] → ADP [cytosol] + H+ [cytosol] + Melibiose [cytosol] + phosphate [cytosol]

92. L-methionyl-L-alanine transport via ABC system
   ATP [cytosol] + H2O [cytosol] + L-methionyl-L-alanine [extracellular space] → ADP [cytosol] + H+ [cytosol] + L-methionyl-L-alanine [cytosol] + phosphate [cytosol]
   Genes: SMU3_RS00690 or SMU3_RS00700 or SMU3_RS00695 or SMU3_RS00710

93. D-methionine transport via ABC system
   ATP [cytosol] + H2O [cytosol] + D-Methionine [extracellular space] → ADP [cytosol] + H+ [cytosol] + D-Methionine [cytosol] + phosphate [cytosol]
   Genes: SMU3_RS08820 and unknown gene and SMU3_RS08835

94. L-methionine S-oxide transport via ABC system
   ATP [cytosol] + H2O [cytosol] + L-Methionine Sulfoxide [extracellular space] → ADP [cytosol] + H+ [cytosol] + L-Methionine Sulfoxide [cytosol] + phosphate [cytosol]
   Genes: SMU3_RS08835 and unknown gene and SMU3_RS08820

95. L-methionine R-oxide transport via ABC system
   ATP [cytosol] + H2O [cytosol] + L-methionine-R-sulfoxide [extracellular space] → ADP [cytosol] + H+ [cytosol] + L-methionine-R-sulfoxide [cytosol] + phosphate [cytosol]
   Genes: SMU3_RS08820 and SMU3_RS08835 and unknown gene

96. L-methionine transport via ABC system
   ATP [cytosol] + H2O [cytosol] + L-methionine [extracellular space] → ADP [cytosol] + H+ [cytosol] + L-methionine [cytosol] + phosphate [cytosol]
   Genes: 857155.3.96_26.peg or 857155.3.97_27.peg or 857155.3.98_28.peg

97. mannitol transport via PEP:Pyr PTS
   D-Mannitol [extracellular space] + Phosphoenolpyruvate [cytosol] → D-Mannitol 1-phosphate [cytosol] + Pyruvate [cytosol]
   Genes: SMU3_RS07470 and SMU3_RS02220 and unknown gene and SMU3_RS07460 and SMU3_RS07470

98. manganese transport via ABC system, EC 3.6.3.35
   ATP [cytosol] + H2O [cytosol] + Mn2+ [extracellular space] → ADP [cytosol] + H+ [cytosol] + Mn2+ [cytosol] + phosphate [cytosol]
   Genes: unknown gene and SMU3_RS01455 and SMU3_RS01460 and SMU3_RS01465

99. manganese transport in via proton symport
   H+ [extracellular space] + Mn2+ [extracellular space] → H+ [cytosol] + Mn2+ [cytosol]
   Genes: SMU3_RS02395

100. MOPS transport via ABC system
   ATP [cytosol] + H2O [cytosol] + 3-(n-Morpholino)Propanesulfonic Acid [extracellular space] → ADP [cytosol] + H+ [cytosol] + 3-(n-Morpholino)Propanesulfonic Acid [cytosol] + phosphate [cytosol]
   Genes: SMU3_RS05455 and unknown genes

101. methanesulfonate transport via ABC system (periplasm)
   ATP [cytosol] + H2O [cytosol] + methanesulfonate [extracellular space] → ADP [cytosol] + H+ [cytosol] + methanesulfonate [cytosol] + phosphate [cytosol]
   Genes: unknown genes and SMU3_RS05455

102. Nicotinic acid transport in via ABC transporter
   ATP [cytosol] + H2O [cytosol] + Nicotinate [extracellular space] → ADP [cytosol] + H+ [cytosol] + Nicotinate [cytosol] + phosphate [cytosol]
   Genes: 857155.3.195.peg

103. Nicotinamide transport by proton symport reversible
   H+ [cytosol] + Nicotinamide [cytosol] ⇌ H+ [extracellular space] + Nicotinamide [extracellular space]

104. Transport of Ammonium ion, EC 3.2.1.18
   Ammonium [extracellular space] ⇌ Ammonium [cytosol]

105. NMN permease
   NMN [extracellular space] → NMN [cytosol]
   Genes: 857155.3.279_8.peg

106. O2 transport in via diffusion
   O2 [extracellular space] → O2 [cytosol]

107. Lead (Pb+2) ABC transporter
   ATP [cytosol] + H2O [cytosol] + Lead [cytosol] → ADP [cytosol] + H+ [cytosol] + Lead [extracellular space] + phosphate [cytosol]
   Genes: SMU3_RS03910

108. pimelate transport via diffusion, reversible
   Pimelate [extracellular space] ⇌ Pimelate [cytosol]

109. phosphate transport via ABC system, EC 3.6.3.27
   ATP [cytosol] + H2O [cytosol] + phosphate [extracellular space] → ADP [cytosol] + H+ [cytosol] + 2 phosphate [cytosol]
   Genes: (SMU3_RS07230 or SMU3_RS07225) and SMU3_RS07235 and SMU3_RS07245 and SMU3_RS07240

110. Pantothenate transport via ECF transporter
   ATP [cytosol] + H2O [cytosol] + (R)-Pantothenate [extracellular space] → ADP [cytosol] + H+ [cytosol] + phosphate [cytosol] + (R)-Pantothenate [cytosol]

111. L-proline transport via ABC system
   ATP [cytosol] + H2O [cytosol] + L-proline [extracellular space] → ADP [cytosol] + H+ [cytosol] + phosphate [cytosol] + L-proline [cytosol]
   Genes: SMU3_RS01155 or SMU3_RS01160

112. Putrescine-ABC transport, EC 3.6.3.31
   ATP [cytosol] + H2O [cytosol] + Putrescine [extracellular space] → ADP [cytosol] + H+ [cytosol] + phosphate [cytosol] + Putrescine [cytosol]
   Genes: unknown gene and SMU3_RS07770 and SMU3_RS07780 and SMU3_RS07775 and unknown genes and SMU3_RS07765

113. Pyridoxamine transport via ECF transporter
   ATP [cytosol] + H2O [cytosol] + Pyridoxamine [extracellular space] → ADP [cytosol] + H+ [cytosol] + phosphate [cytosol] + Pyridoxamine [cytosol]

114. Pyridoxine transport via ECF transporter
   ATP [cytosol] + H2O [cytosol] + Pyridoxine [extracellular space] → ADP [cytosol] + H+ [cytosol] + phosphate [cytosol] + Pyridoxine [cytosol]
   Genes: 857155.3.288_17.peg

115. Ubiquinone-8 uptake via ABC transporter
   ATP [cytosol] + H2O [cytosol] + Ubiquinone-8 [extracellular space] → ADP [cytosol] + H+ [cytosol] + phosphate [cytosol] + Ubiquinone-8 [cytosol]

116. raffinose transport via ABC system (import)
   ATP [cytosol] + H2O [cytosol] + Raffinose [extracellular space] → ADP [cytosol] + H+ [cytosol] + phosphate [cytosol] + Raffinose [cytosol]

117. riboflavin transport in via proton symport reversible
   H+ [extracellular space] + Riboflavin [extracellular space] ⇌ H+ [cytosol] + Riboflavin [cytosol]
   Genes: SMU3_RS06795

118. Riboflavin Transport (ATP Dependent)
   ATP [cytosol] + H2O [cytosol] + Riboflavin [extracellular space] → ADP [cytosol] + H+ [cytosol] + phosphate [cytosol] + Riboflavin [cytosol]
   Genes: 857155.3.498.peg

119. salicin transport via PEP:Pyr PTS
   Phosphoenolpyruvate [cytosol] + Salicin [extracellular space] → Pyruvate [cytosol] + Salicin 6-phosphate [cytosol]
   Genes: SMU3_RS07755 and SMU3_RS07755 and SMU3_RS02220 and SMU3_RS07755 and unknown gene

120. D sorbitol transport via PEPPyr PTS
   Phosphoenolpyruvate [cytosol] + D-glucitol [extracellular space] → Pyruvate [cytosol] + D-Sorbitol 6-phosphate [cytosol]
   Genes: SMU3_RS01865 and SMU3_RS01855 and unknown gene and SMU3_RS01860 and SMU3_RS02220

121. D sorbitol transport in via proton symport
   H+ [extracellular space] + D-glucitol [extracellular space] ⇌ H+ [cytosol] + D-glucitol [cytosol]

122. L-serine reversible transport via proton symport
   H+ [extracellular space] + L-serine [extracellular space] ⇌ H+ [cytosol] + L-serine [cytosol]

123. sulfate transport in via proton symport
   H+ [extracellular space] + sulfate [extracellular space] ⇌ H+ [cytosol] + sulfate [cytosol]

124. spermidine transport via ABC system, EC 3.6.3.31
   ATP [cytosol] + H2O [cytosol] + Spermidine [extracellular space] → ADP [cytosol] + H+ [cytosol] + phosphate [cytosol] + Spermidine [cytosol]
   Genes: unknown gene and SMU3_RS07765 and unknown gene and SMU3_RS07775 and SMU3_RS07780 and SMU3_RS07770 and unknown gene

125. stachyose transport via ABC system (import)
   ATP [cytosol] + H2O [cytosol] + Stachyose [extracellular space] → ADP [cytosol] + H+ [cytosol] + phosphate [cytosol] + Stachyose [cytosol]

126. Succinate transport via diffusion
   Succinate [cytosol] ⇌ Succinate [extracellular space]

127. sucrose transport via PEP:Pyr PTS, EC 2.7.1.69
   Phosphoenolpyruvate [cytosol] + Sucrose [extracellular space] → Pyruvate [cytosol] + Sucrose 6-phosphate [cytosol]
   Genes: SMU3_RS04415 and SMU3_RS02220 and SMU3_RS04415 and unknown gene

128. sulfoacetate transport via ABC system
   ATP [cytosol] + H2O [cytosol] + sulfoacetate [extracellular space] → ADP [cytosol] + H+ [cytosol] + phosphate [cytosol] + sulfoacetate [cytosol]
   Genes: SMU3_RS05455 and unknown genes

129. taurine transport via ABC system, EC 3.6.3.36
   ATP [cytosol] + H2O [cytosol] + Taurine [extracellular space] → ADP [cytosol] + H+ [cytosol] + phosphate [cytosol] + Taurine [cytosol]
   Genes: unknown genes and SMU3_RS05455

130. thiamine transport via ABC system
   ATP [cytosol] + H2O [cytosol] + Thiamin [extracellular space] → ADP [cytosol] + H+ [cytosol] + phosphate [cytosol] + Thiamin [cytosol]
   Genes: 857155.3.1289.peg

131. L-threonine reversible transport via proton symport
   H+ [extracellular space] + L-threonine [extracellular space] ⇌ H+ [cytosol] + L-threonine [cytosol]

132. trehalose transport via PEP:Pyr PTS, EC 2.7.1.69
   Phosphoenolpyruvate [cytosol] + Trehalose [extracellular space] → Pyruvate [cytosol] + alpha,alpha-Trehalose 6-phosphate [cytosol]
   Genes: SMU3_RS03985 and unknown gene and SMU3_RS03985 and SMU3_RS02220

133. uracil transport in via proton symport reversible
   H+ [extracellular space] + uracil [extracellular space] ⇌ H+ [cytosol] + uracil [cytosol]
   Genes: SMU3_RS04785 or I6L88_RS04970 [WP_002266247.1]

134. L-valine transport via ABC system
   ATP [cytosol] + H2O [cytosol] + L-valine [extracellular space] → ADP [cytosol] + H+ [cytosol] + phosphate [cytosol] + L-valine [cytosol]
   Genes: 857155.3.1574_22.peg or 857155.3.1575_23.peg or 857155.3.1576_26.peg or 857155.3.1577_25.peg or 857155.3.1578_24.peg

135. D-xylitol transport via ABC system
   ATP [cytosol] + H2O [cytosol] + xylitol [extracellular space] → ADP [cytosol] + H+ [cytosol] + phosphate [cytosol] + xylitol [cytosol]

136. zinc transport via ABC system, EC 3.6.3.5
   ATP [cytosol] + H2O [cytosol] + Zinc [extracellular space] → ADP [cytosol] + H+ [cytosol] + phosphate [cytosol] + Zinc [cytosol]
   Genes: unknown gene and SMU3_RS07555 and (SMU3_RS05105 or SMU3_RS07550)

137. Major Facilitator(MFS) TCDB:2.A.1.14.6
   Chloride [extracellular space] ⇌ Chloride [cytosol]
   Genes: SMU3_RS01715 or SMU3_RS01720

138. 7-Aminoclonazepam transport, reversible, hypothetical reaction
   7-Aminoclonazepam [extracellular space] ⇌ 7-Aminoclonazepam [cytosol]

139. 7-Amino Nitrozepam transport, reversible, hypothetical reaction
   7-Amino Nitrozepam [extracellular space] ⇌ 7-Amino Nitrozepam [cytosol]

140. Chloramphenicol transport, reversible, hypothetical reaction
   Chloramphenicol [extracellular space] ⇌ Chloramphenicol [cytosol]

141. Clonazepam transport, reversible, hypothetical reaction
   Clonazepam [extracellular space] ⇌ Clonazepam [cytosol]

142. Nitrosochloramphenicol transport, reversible, hypothetical reaction
   Nitrosochloramphenicol [extracellular space] ⇌ Nitrosochloramphenicol [cytosol]

143. Nitrazepam transport, reversible, hypothetical reaction
   Nitrazepam, Benzalin, Neozepam [extracellular space] ⇌ Nitrazepam, Benzalin, Neozepam [cytosol]

144. Copper transport via ABC system, EC 3.6.3.4
   ATP [cytosol] + Cu2+ [extracellular space] + H2O [cytosol] → ADP [cytosol] + Cu2+ [cytosol] + H+ [cytosol] + phosphate [cytosol]
   Genes: SMU3_RS05085 or SMU3_RS03910

145. Copper export via ATPase, EC 3.6.3, 3.6.3.4
   ATP [cytosol] + Cu2+ [cytosol] + H2O [cytosol] → ADP [cytosol] + Cu2+ [extracellular space] + H+ [cytosol] + phosphate [cytosol]
   Genes: SMU3_RS05085 or SMU3_RS03910

146. Folate Transport by ABCa11
   ATP [cytosol] + Folate [cytosol] + H2O [cytosol] → ADP [cytosol] + Folate [extracellular space] + H+ [cytosol] + phosphate [cytosol]
   Genes: 857155.3.1687_25.peg or 857155.3.726_27.peg

147. Folate transport via ECF transporter
   ATP [cytosol] + Folate [extracellular space] + H2O [cytosol] → ADP [cytosol] + Folate [cytosol] + H+ [cytosol] + phosphate [cytosol]

148. potassium transport via uniport reversible (facilitated diffusion)
   potassium [extracellular space] ⇌ potassium [cytosol]

149. potassium proton antiporter irreversible
   H+ [extracellular space] + potassium [cytosol] → H+ [cytosol] + potassium [extracellular space]
   Genes: SMU3_RS06765 or (SMU3_RS06770 or SMU3_RS04100 or SMU3_RS04095)

150. magnesium transport via ABC system, EC 3.6.3.2
   ATP [cytosol] + H2O [cytosol] + magnesium [extracellular space] → ADP [cytosol] + H+ [cytosol] + magnesium [cytosol] + phosphate [cytosol]

151. magnesium transport in/out via permease (no H+)
   magnesium [cytosol] ⇌ magnesium [extracellular space]
   Genes: I6L88_RS00540 [WP_002262667.1] or SMU3_RS04360

Subsystem: Transport, extracellular